VITAMIN A METABOLISM in an organism or community that the file does not name
Subsystem of R_reduced_model_CF_WT_P4_Bio143 (LewisLabUCSD/iCHO3K), a genome-scale metabolic model of an organism or community that the file does not name. It holds 50 reactions and 34 genes.

reaction | equation | compartment | EC | gene rule | PMID
BCDO: beta-Carotene dioxygenase | o2 + beta-carotene => 2 all-trans-retinal | cytosol | 1.13.11.63, 1.14.99.36 | - | -
RADH: retinal dehydrogenase | h2o + NAD+ + all-trans-retinal <=> 2 H+ + NADH + retinoate | cytosol | 1.2.1.36 | LOC100761706 | -
RADH2: retinal dehydrogenase (NADPH) | h2o + NADP+ + all-trans-retinal <=> 2 H+ + NADPH + retinoate | cytosol | - | LOC100761706 | -
RAHY: HMR_6700 | H+ + o2 + NADPH + retinoate => h2o + NADP+ + 4 hydroxy retinoic acid | cytosol | 1.14.14.1 | LOC100755549 | -
HMR_6702 | H+ + o2 + NADPH + 4 hydroxy retinoic acid => 2 h2o + NADP+ + 4-oxo-all-trans-retinoate | cytosol | - | LOC100756748 | -
HMR_6704: Glucuronosyltransferase | udp-d-glucuronate + 4 hydroxy retinoic acid => H+ + udp c9h11n2o12p2 + rac-4-hydroxy-4-o-(beta-d-glucuronide)-all-trans-retinoate | cytosol | - | LOC100762673 or LOC100751325 or LOC100755423 or LOC100763538 or LOC100762963 or LOC100763430 | -
RAI3: 13-cis-retinoic acid isomerase | retinoate <=> 13-cis-retinoate | cytosol | - | LOC100766772 or Gstp1 | -
RADH3: retinal dehydrogenase | h2o + NAD+ + cis-13-retinal <=> 2 H+ + NADH + 13-cis-retinoate | cytosol | - | - | -
RADH4: retinal dehydrogenase (NADPH) | h2o + NADP+ + cis-13-retinal <=> 2 H+ + NADPH + 13-cis-retinoate | cytosol | - | - | -
RE2147C: Glucuronosyltransferase | udp-d-glucuronate + 13-cis-retinoate => udp c9h11n2o12p2 + 13-cis-Retinoyl-beta-glucuronide | cytosol | - | LOC100755423 | -
RE2658C: RE2658 | retinoate <=> 9-cis-retinoate | cytosol | - | - | -
RE2150C: Glucuronosyltransferase | udp-d-glucuronate + 9-cis-retinoate => udp c9h11n2o12p2 + Retinoyl beta-glucuronide | cytosol | - | LOC100755423 | -
RAI1: retinal isomerase (11-cis) | all-trans-retinal <=> 11-cis-Retinal | cytosol | 5.2.1.3 | - | -
RDH3: retinol dehydrogenase (11-cis,NADH) | NAD+ + 11-cis-retinol <=> H+ + NADH + 11-cis-Retinal | cytosol | 1.1.1.315 | Rdh5 | -
RDH3a: retinol dehydrogenase (11-cis,NADPH) | NADP+ + 11-cis-retinol <=> H+ + NADPH + 11-cis-Retinal | cytosol | 1.1.1.- | LOC100761577 or LOC100773906 or LOC100762147 or LOC100751871 or Dhrs9 or Rdh5 | -
RAI2: retinal isomerase (9-cis) | all-trans-retinal <=> cis-9-retinal | cytosol | - | - | -
RDH2: retinol dehydrogenase (9-cis,NADH) | NAD+ + 9-cis-retinol <=> H+ + NADH + cis-9-retinal | cytosol | 1.1.1.315 | Rdh5 | -
RDH2a: retinol dehydrogenase (9-cis,NADPH) | NADP+ + 9-cis-retinol <=> H+ + NADPH + cis-9-retinal | cytosol | 1.1.1.- | LOC100761577 or LOC100773906 or LOC100762147 or LOC100751871 or Dhrs9 or Rdh5 | -
RDH1: retinol dehydrogenase (all-trans) | NAD+ + all-trans-retinol <=> H+ + NADH + all-trans-retinal | cytosol | 1.1.1.1, 1.1.1.105 | LOC100761577 or LOC100773906 or LOC100762147 or LOC100751871 or Dhrs9 or Rdh5 | -
RDH1a: retinol dehydrogenase (all-trans,NADPH) | NADP+ + all-trans-retinol <=> H+ + NADPH + all-trans-retinal | cytosol | 1.1.1.-, 1.1.1.300 | LOC100761577 or LOC100773906 or LOC100762147 or LOC100751871 or Dhrs9 or Rdh5 | -
HMR_6632: NADP-Retinol Dehydrogenase | NADP+ + all-trans-retinol => H+ + NADPH + all-trans-retinal | endoplasmic reticulum | - | Rdh11 or Dhrs9 or Rdh8 or Rdh10 or Rdh12 or Dhrs3 | -
HMR_6647: Retinal:NAD+ Oxidoreductase | h2o + NAD+ + all-trans-retinal => 2 H+ + NADH + retinoate | endoplasmic reticulum | - | Aldh1a2 or LOC100761706 | -
HMR_6701 | o2 + H+ + NADPH + retinoate => h2o + NADP+ + 4 hydroxy retinoic acid | endoplasmic reticulum | - | LOC100755549 | -
HMR_6703 | o2 + NADPH + 4 hydroxy retinoic acid => h2o + H+ + NADP+ + 4-oxo-all-trans-retinoate | endoplasmic reticulum | - | LOC100756748 | -
HMR_6705: Glucuronosyltransferase | udp-d-glucuronate + 4 hydroxy retinoic acid => H+ + udp c9h11n2o12p2 + rac-4-hydroxy-4-o-(beta-d-glucuronide)-all-trans-retinoate | endoplasmic reticulum | - | LOC100762673 or LOC100751325 or LOC100755423 or LOC100763538 or LOC100762963 or LOC100763430 | -
RE2658R: RE2658 | retinoate <=> 9-cis-retinoate | endoplasmic reticulum | - | - | -
RE1901R: RE1901 | h2o + NAD+ + cis-9-retinal <=> 2 H+ + NADH + 9-cis-retinoate | endoplasmic reticulum | - | - | -
RE2150R: RE2150 | udp-d-glucuronate + 9-cis-retinoate => udp c9h11n2o12p2 + Retinoyl beta-glucuronide | endoplasmic reticulum | - | LOC100763430 or LOC100751325 or LOC100755423 | -
RE2659R: RE2659 | retinoate <=> 13-cis-retinoate | endoplasmic reticulum | - | - | -
RE1903R: RE1903 | h2o + NAD+ + cis-13-retinal <=> 2 H+ + NADH + 13-cis-retinoate | endoplasmic reticulum | - | - | -
UGT1A5r2: UDP-glucuronosyltransferase 1-10 precursor, microsomal (13-cis) | udp-d-glucuronate + 13-cis-retinoate => udp c9h11n2o12p2 + 13-cis-Retinoyl-beta-glucuronide | endoplasmic reticulum | - | LOC100755423 | -
RE3050R: RE3050 | h2o + NAD+ + cis-13-retinal <=> 2 H+ + NADH + retinoate | endoplasmic reticulum | - | - | -
UGT1A5r: UDP-glucuronosyltransferase 1-10 precursor, microsomal | udp-d-glucuronate + retinoate => udp c9h11n2o12p2 + Retinoyl beta-glucuronide | endoplasmic reticulum | 2.4.1.17 | LOC100763538 | -
RE2651R: RE2651 | all-trans-retinal <=> cis-9-retinal | endoplasmic reticulum | - | - | -
RE2655R: RE2655 | all-trans-retinal <=> cis-13-retinal | endoplasmic reticulum | - | - | -
HMR_6633: Alcohol Dehydrogenase | NAD+ + all-trans-retinol => H+ + NADH + all-trans-retinal | endoplasmic reticulum | - | LOC100762147 or Rdh5 or Adhfe1 or LOC100760372 or LOC100767061 or Adh7 or Adh5 or LOC100767633 | -
RETH1e: retinyl ester hydrolase (9-cis), extracellular | h2o + fatty acid 9-cis-retinol => H+ + r total 2 position + 9-cis-retinol | extracellular space | - | - | -
RETH2e: retinyl ester hydrolase (11-cis), extracellular | h2o + fatty acid 11-cis-retinol => H+ + r total 2 position + 11-cis-retinol | extracellular space | - | - | -
RETHe: retinyl ester hydrolase, extracellular | h2o + fatty acid retinol => H+ + all-trans-retinol + r total 2 position | extracellular space | - | - | -
LRAT: Lecithin retinol acyltransferase | phosphatidylcholine + all-trans-retinol => lysophosphatidylcholine + fatty acid retinol | cytosol | - | Lrat | -
RETH: Retinyl Ester Hydrolase | h2o + fatty acid retinol => H+ + all-trans-retinol + r total 2 position | cytosol | - | LOC113838852 | -
RETFA: retinol acyltransferase | all-trans-retinol + rtotal2coa c => CoA + fatty acid retinol | cytosol | - | Awat2 | -
RETI1: retinol isomerase (11-cis) | all-trans-retinol <=> 11-cis-retinol | cytosol | 5.2.1.7 | - | -
LRAT1: Lecithin retinol acyltransferase (11-cis) | phosphatidylcholine + 11-cis-retinol => lysophosphatidylcholine + fatty acid 11-cis-retinol | cytosol | - | Lrat or Awat2 or Dgat1 | -
RETH2: retinyl ester hydrolase (11-cis) | h2o + fatty acid 11-cis-retinol => H+ + r total 2 position + 11-cis-retinol | cytosol | - | Rpe65 | -
RETI2: retinol isomerase (9-cis) | all-trans-retinol <=> 9-cis-retinol | cytosol | - | - | -
LRAT2: Lecithin retinol acyltransferase (9-cis) | phosphatidylcholine + 9-cis-retinol => lysophosphatidylcholine + fatty acid 9-cis-retinol | cytosol | - | Awat2 or Dgat1 | -
RETH1: retinyl ester hydrolase (9-cis) | h2o + fatty acid 9-cis-retinol => H+ + r total 2 position + 9-cis-retinol | cytosol | - | Rpe65 | -
RETI3: retinol isomerase (13-cis) | all-trans-retinol <=> cis-13-retinol | cytosol | - | - | -
RDH4: retinol dehydrogenase (13-cis,NADH) | NAD+ + cis-13-retinol <=> H+ + NADH + cis-13-retinal | cytosol | - | Rdh5 | -

Genes: Rdh11, Dhrs9, Rdh8, Rdh10, Rdh12, Dhrs3, LOC100762147, Rdh5, Adhfe1, LOC100760372, LOC100767061, Adh7, Adh5, LOC100767633, Aldh1a2, LOC100761706, LOC100755549, LOC100756748, LOC100762673, LOC100751325, LOC100755423, LOC100763538, LOC100762963, LOC100763430, Lrat, Awat2, Dgat1, LOC100766772, Gstp1, LOC100761577, LOC100773906, LOC100751871, LOC113838852, Rpe65